Butanoate metabolism - Pseudoxanthomonas suwonensis J1
KEGG pathway psuw00650
Organism: Pseudoxanthomonas suwonensis J1 (Prokaryotes > Bacteria > other Gammaproteobacteria > Pseudoxanthomonas)
Derived from the reference map by orthology, which does not show that the pathway is active here.
Class: Metabolism > Carbohydrate metabolism

## Ketone body biosynthesis, acetyl-CoA => acetoacetate/3-hydroxybutyrate/acetone (module M00088, partly present)
1. Acetyl-CoA <=> Acetoacetyl-CoA. 2 Acetyl-CoA <=> CoA + Acetoacetyl-CoA (R00238, EC 2.3.1.9). Catalysed by acetyl-CoA C-acetyltransferase: WQ53_07385, WQ53_15270.
2. Acetoacetyl-CoA + Acetyl-CoA => (S)-3-Hydroxy-3-methylglutaryl-CoA. Reaction R01978. No gene is listed for this step.
3. (S)-3-Hydroxy-3-methylglutaryl-CoA => Acetoacetate + Acetyl-CoA. (S)-3-Hydroxy-3-methylglutaryl-CoA <=> Acetyl-CoA + Acetoacetate (R01360, EC 4.1.3.4). Catalysed by hydroxymethylglutaryl-CoA lyase: WQ53_15215.
4. Acetoacetate <=> (R)-3-Hydroxybutanoate. (R)-3-Hydroxybutanoate + NAD+ <=> Acetoacetate + NADH + H+ (R01361, EC 1.1.1.30). Catalysed by 3-hydroxybutyrate dehydrogenase: WQ53_01115.
5. From the product of step 3: Acetoacetate => Acetone. Reaction R01366. No gene is listed for this step.

## Further reactions
* Succinate semialdehyde => Succinate. Succinate semialdehyde + NAD+ + H2O <=> Succinate + NADH + H+ (R00713, EC 1.2.1.16). Catalysed by succinate-semialdehyde dehydrogenase / glutarate-semialdehyde dehydrogenase: WQ53_02360.
* Succinate semialdehyde => Succinate. Succinate semialdehyde + NADP+ + H2O <=> Succinate + NADPH + H+ (R00714, EC 1.2.1.16, 1.2.1.79). Catalysed by succinate-semialdehyde dehydrogenase / glutarate-semialdehyde dehydrogenase: WQ53_02360.
* Acetoacetate <=> Acetoacetyl-CoA. Succinyl-CoA + Acetoacetate <=> Succinate + Acetoacetyl-CoA (R00410, EC 2.8.3.5). Catalysed by 3-oxoacid CoA-transferase subunit A: WQ53_11230; 3-oxoacid CoA-transferase subunit B: WQ53_11235.
* Succinate <=> Fumarate. Quinone + Succinate <=> Hydroquinone + Fumarate (R02164, EC 1.3.5.1). Catalysed by succinate dehydrogenase flavoprotein subunit: WQ53_00850; succinate dehydrogenase iron-sulfur subunit: WQ53_00845; succinate dehydrogenase cytochrome b subunit: WQ53_00860; succinate dehydrogenase membrane anchor subunit: WQ53_00855.
* Pyruvate => (S)-2-Acetolactate. (S)-2-Acetolactate + CO2 <=> 2 Pyruvate (R00226, EC 2.2.1.6). Catalysed by acetolactate synthase I/II/III large subunit: WQ53_05115; acetolactate synthase II small subunit: WQ53_05120.
* Crotonoyl-CoA => Butanoyl-CoA. Butanoyl-CoA + NAD+ <=> Crotonoyl-CoA + NADH + H+ (R01171, EC 1.3.1.44). Catalysed by enoyl-[acyl-carrier protein] reductase / trans-2-enoyl-CoA reductase (NAD+): WQ53_10060.
* Crotonoyl-CoA <=> (S)-3-Hydroxybutanoyl-CoA. (S)-3-Hydroxybutanoyl-CoA <=> Crotonoyl-CoA + H2O (R03026, EC 4.2.1.150, 4.2.1.17). Catalysed by short-chain-enoyl-CoA hydratase: WQ53_13000; 3-hydroxyacyl-CoA dehydrogenase / enoyl-CoA hydratase / 3-hydroxybutyryl-CoA epimerase: WQ53_01940.
* (S)-3-Hydroxybutanoyl-CoA <=> Acetoacetyl-CoA. (S)-3-Hydroxybutanoyl-CoA + NAD+ <=> Acetoacetyl-CoA + NADH + H+ (R01975, EC 1.1.1.35). Catalysed by 3-hydroxyacyl-CoA dehydrogenase / enoyl-CoA hydratase / 3-hydroxybutyryl-CoA epimerase: WQ53_01940; 3-hydroxyacyl-CoA dehydrogenase: WQ53_00300.
* (S)-3-Hydroxybutanoyl-CoA <=> (R)-3-Hydroxybutanoyl-CoA (R03276, EC 5.1.2.3). Catalysed by 3-hydroxyacyl-CoA dehydrogenase / enoyl-CoA hydratase / 3-hydroxybutyryl-CoA epimerase: WQ53_01940.
* (R)-3-Hydroxybutanoyl-CoA <=> Acetoacetyl-CoA. (R)-3-Hydroxybutanoyl-CoA + NADP+ <=> Acetoacetyl-CoA + NADPH + H+ (R01977, EC 1.1.1.36). Catalysed by acetoacetyl-CoA reductase: WQ53_00495.
* (R)-3-Hydroxybutanoyl-CoA <=> Crotonoyl-CoA. (R)-3-Hydroxybutanoyl-CoA <=> Crotonoyl-CoA + H2O (R03027, EC 4.2.1.55). Catalysed by 3-hydroxybutyryl-CoA dehydratase: WQ53_08610.
* (R)-3-Hydroxybutanoyl-CoA <=> Poly-beta-hydroxybutyrate. n (R)-3-Hydroxybutanoyl-CoA <=> Poly-beta-hydroxybutyrate + n CoA (R04254, EC 2.3.1.304). Catalysed by poly[(R)-3-hydroxyalkanoate] polymerase subunit PhaC: WQ53_01095.
* Poly-beta-hydroxybutyrate <=> (R)-3-((R)-3-Hydroxybutanoyloxy)butanoate. Poly-beta-hydroxybutyrate + H2O <=> Poly[(R)-3-hydroxybutanoate]x + (R)-3-((R)-3-Hydroxybutanoyloxy)butanoate (R05118, EC 3.1.1.75). Catalysed by poly(3-hydroxybutyrate) depolymerase: WQ53_01495.
* (R)-3-((R)-3-Hydroxybutanoyloxy)butanoate <=> (R)-3-Hydroxybutanoate. (R)-3-((R)-3-Hydroxybutanoyloxy)butanoate + H2O <=> 2 (R)-3-Hydroxybutanoate (R00048, EC 3.1.1.22). Catalysed by hydroxybutyrate-dimer hydrolase: WQ53_01110.
